Pentose phosphate pathway in Dolosigranulum pigrum
Subsystem of 29394.120 (emmamglass/ProbioticsAndWomensHealth), a genome-scale metabolic model of Dolosigranulum pigrum. It holds 14 reactions and 21 genes.
The model file names no subsystems; reactions are grouped by the subsystem or pathway that their identifiers have in BiGG, VMH, KEGG or MetaCyc, so a group may be only a fragment of its pathway.
The model names genes by KEGG entries, such as dpm:FNV33_06540. These are probably homologs, not this organism's own genes.

reaction | equation | compartment | EC | gene rule | PMID
Ribokinase | D-Ribose + ATP ⇌ ribose-5-phosphate + ADP + H+ | cytosol | 2.7.1.15 | dpm:FNV33_06540 or ena:ECNA114_0054 or mbj:KQ51_01759 or tkr:C7K43_11655 | -
5-phosphoribose pyrophosphorylase | ATP + ribose-5-phosphate ⇌ AMP + H+ + PRPP | cytosol | 2.7.6.1 | dpm:FNV33_02590 | -
5-phosphoribose isomerase | ribose-5-phosphate ⇌ D-Ribulose5-phosphate | cytosol | 5.3.1.6 | sure:SporoP32a_11155 or dpm:FNV33_07580 | -
Phosphogluconate Dehydrogenase (Decarboxylating) | 6-Phospho-D-gluconate + NADP ⇌ D-Ribulose5-phosphate + NADPH + CO2 | cytosol | 1.1.1.351, 1.1.1.44 | snu:SPNA45_01674 or dpm:FNV33_05435 | -
Erythrose-4-Phosphate Epimerase | D-Ribulose5-phosphate ⇌ D-Xylulose5-phosphate | cytosol | 5.1.3.1 | cml:BN424_1535 or dpm:FNV33_03620 | -
Transketolase | D-Xylulose5-phosphate + alpha-D-Ribose 5-phosphate ⇌ Glyceraldehyde3-phosphate + Sedoheptulose7-phosphate | cytosol | 2.2.1.1 | dpm:FNV33_06095 or srq:SR187_5105 or sagg:EN73_01265 | -
Transaldolase | Sedoheptulose7-phosphate + Glyceraldehyde3-phosphate ⇌ D-Erythrose4-phosphate + D-fructose-6-phosphate | cytosol | 2.2.1.2 | cpat:CLPA_c08110 | -
D-Fructose 6-phosphate:D-glyceraldehyde-3-phosphate glycolaldehyde transferase | D-Xylulose5-phosphate + D-Erythrose4-phosphate ⇌ Glyceraldehyde3-phosphate + 6-O-phosphonato-beta-D-fructofuranose | cytosol | 2.2.1.1 | dpm:FNV33_06095 or srq:SR187_5105 or sagg:EN73_01265 | -
2-Deoxy-D-Ribose-5-Phosphate Acetaldehyde-Lyase (D-Glyceraldehyde-3-Phosphate-Forming) | deoxyribose-5-phosphate ⇌ Acetaldehyde + Glyceraldehyde3-phosphate | cytosol | 4.1.2.4 | dpm:FNV33_04290 | -
Phosphoglucomutase | Ribose 1-phosphate ⇌ alpha-D-Ribose 5-phosphate | cytosol | 5.4.2.2, 5.4.2.7 | dpm:FNV33_06245 or salx:SALLE_v1c03860 or dpm:FNV33_03890 | -
2-Deoxy-D-ribose 1-phosphate 1,5-phosphomutase | deoxyribose-1-phosphate ⇌ deoxyribose-5-phosphate | cytosol | 5.4.2.7 | dpm:FNV33_06245 | -
Deoxyribokinase | deoxyribose-5-phosphate + ADP + H+ ⇌ Thyminose + ATP | cytosol | 2.7.1.15 | dpm:FNV33_06540 or ena:ECNA114_0054 or mbj:KQ51_01759 or tkr:C7K43_11655 | -
6-phosphoglucose dehydrogenase | NADP + beta-D-Glucose 6-phosphate ⇌ 6-phospho-D-glucono-1-5-lactone + NADPH + H+ | cytosol | 1.1.1.49 | dpm:FNV33_04750 | -
6-Phosphogluconolactonase | H2O + 6-phospho-D-glucono-1-5-lactone ⇌ H+ + 6-Phospho-D-gluconate | cytosol | 3.1.1.31 | dpm:FNV33_01780 | -

Genes: cpat:CLPA_c08110, snu:SPNA45_01674, dpm:FNV33_05435, dpm:FNV33_06540, ena:ECNA114_0054, mbj:KQ51_01759, tkr:C7K43_11655, dpm:FNV33_02590, cml:BN424_1535, dpm:FNV33_03620, dpm:FNV33_06245, salx:SALLE_v1c03860, dpm:FNV33_03890, dpm:FNV33_04750, dpm:FNV33_06095, srq:SR187_5105, sagg:EN73_01265, dpm:FNV33_01780, dpm:FNV33_04290, sure:SporoP32a_11155, dpm:FNV33_07580